PWY-8189 in an organism or community that the file does not name
Subsystem of filtered-Reactions.tbl (DriesClose/Validation-PaRMMoSaHN), a genome-scale metabolic model of an organism or community that the file does not name. It holds 4 reactions and 2 genes.

1. L-Alanine:2-oxoglutarate aminotransferase, EC 2.6.1.2
   2-Oxoglutarate + L-Alanine <-> Pyruvate + L-Glutamate  (cytosol)
   Genes: KMAKEL_08250

2. pyruvate ferredoxin oxidoreductase, EC 1.2.7.1, 1.2.7.2
   CO2 + H+ + Acetyl-CoA + 2 Reducedferredoxin <-> Pyruvate + CoA + 2 Oxidizedferredoxin  (cytosol)
   Genes: KMAKEL_18850

3. PDH2, EC 1.2.7.1, 1.2.7.2
   Pyruvate + 2 H+ + CoA + FMN -> CO2 + Acetyl-CoA + FMNH2  (cytosol)
   Genes: KMAKEL_18850

4. 2-oxobutanoate:ferredoxin 2-oxidoreductase (CoA-propionylating), EC 1.2.7.1, 1.2.7.2
   CoA + 2-Oxobutyrate + 2 Oxidizedferredoxin -> CO2 + H+ + Propionyl-CoA + 2 Reducedferredoxin  (cytosol)
   Genes: KMAKEL_18850